One subsystem of Lactobacillus kunkeei EFB6 (Tjmoutinho/Lactobacillus), a genome-scale metabolic model of Apilactobacillus kunkeei EFB6: 5 reactions and 3 genes.
The model file names no subsystems; reactions are grouped by the subsystem or pathway that their identifiers have in BiGG, VMH, KEGG or MetaCyc, so a group may be only a fragment of its pathway.

reaction | equation | compartment | EC | gene rule | PMID
UTP:D-Tagatose 6-phosphate 1-phosphotransferase | UTP + D-Tagatose 6-phosphate ⇌ UDP + H+ + D-Tagatose 1,6-biphosphate | cytosol | 2.7.1.11 | 1419324_._3_._peg_._1259 or 1419324_._3_._peg_._140 | -
CTP:D-Tagatose 6-phosphate 1-phosphotransferase | CTP + D-Tagatose 6-phosphate ⇌ H+ + CDP + D-Tagatose 1,6-biphosphate | cytosol | 2.7.1.11 | 1419324_._3_._peg_._1259 or 1419324_._3_._peg_._140 | -
ATP:D-tagatose-6-phosphate 1-phosphotransferase | ATP + D-Tagatose 6-phosphate ⇌ ADP + H+ + D-Tagatose 1,6-biphosphate | cytosol | 2.7.1.11, 2.7.1.144, 2.7.1.56 | 1419324_._3_._peg_._1259 or 1419324_._3_._peg_._140 | -
ITP:D-Tagatose 6-phosphate 1-phosphotransferase | ITP + D-Tagatose 6-phosphate ⇌ H+ + IDP + D-Tagatose 1,6-biphosphate | cytosol | 2.7.1.11 | 1419324_._3_._peg_._1259 or 1419324_._3_._peg_._140 | -
UDPglucose 4-epimerase | UDP-glucose ⇌ UDP-galactose | cytosol | 5.1.3.2 | 1419324_._3_._peg_._495 | -

Subsystem: Galactose metabolism